Anaplerotic Reactions in Segatella copri DSM 18205
Subsystem of Prevotella copri CB7 DSM 18205 (maitevs/proyecto_redes), a genome-scale metabolic model of Segatella copri DSM 18205. It holds 3 reactions and 2 genes.
The model file names no subsystems; reactions are grouped by the subsystem or pathway that their identifiers have in BiGG, VMH, KEGG or MetaCyc, so a group may be only a fragment of its pathway.

reaction | equation | compartment | EC | gene rule | PMID
Malic Enzyme (NADP) | (S)-Malate + NADP+ => CO2 + NADPH + Pyruvate | cytosol | 1.1.1.40 | 537011_5_peg_186 or 537011_5_peg_4765 | -
Inorganic Triphosphatase | H2O + Triphosphate(5-) => H+ + phosphate + Diphosphate | cytosol | 3.6.1.25 | - | -
Inorganic Diphosphatase | H2O + Diphosphate => H+ + 2 phosphate | cytosol | 3.6.1.1 | - | -